# Cardiolipin Biosynthesis CL(i-14:0/i-16:0/i-16:0/a-13:0) (SMP0063136, PW064095)

Organism: Homo sapiens
Category: Disease

## Summary
Cardiolipin (CL) is an important component of the inner mitochondrial membrane where it constitutes about 20% of the total lipid composition. It is essential for the optimal function of numerous enzymes that are involved in mitochondrial energy metabolism. (Wikipedia) Cardiolipin biosynthesis occurs mainly in the mitochondria, but there also exists an alternative synthesis route for CDP-diacylglycerol that takes place in the endoplasmic reticulum. This second route may supplement this pathway. All membrane-localized enzymes are coloured dark green in the image. First, dihydroxyacetone phosphate (or glycerone phosphate) from glycolysis is used by the cytosolic enzyme glycerol-3-phosphate dehydrogenase [NAD(+)] to synthesize sn-glycerol 3-phosphate. Second, the mitochondrial outer membrane enzyme glycerol-3-phosphate acyltransferase esterifies an acyl-group to the sn-1 position of sn-glycerol 3-phosphate to form 1-acyl-sn-glycerol 3-phosphate (lysophosphatidic acid or LPA). Third, the enzyme 1-acyl-sn-glycerol-3-phosphate acyltransferase converts LPA into phosphatidic acid (PA or 1,2-diacyl-sn-glycerol 3-phosphate) by esterifying an acyl-group to the sn-2 position of the glycerol backbone. PA is then transferred to the inner mitochondrial membrane to continue cardiolipin synthesis. Fourth, magnesium-dependent phosphatidate cytidylyltransferase catalyzes the conversion of PA into CDP-diacylglycerol. Fifth, CDP-diacylglycerol--glycerol-3-phosphate 3-phosphatidyltransferase synthesizes phosphatidylglycerophosphate (PGP). Sixth, phosphatidylglycerophosphatase and protein-tyrosine phosphatase dephosphorylates PGP to form phosphatidylglycerol (PG). Last, cardiolipin synthase catalyzes the synthesis of cardiolipin by transferring a phosphatidyl group from a second CDP-diacylglycerol to PG. It requires a divalent metal cation cofactor. Newly synthesized cardiolipins undergo remodeling, a process carried out by the enzyme tafazzin. A mutated tafazzin gene disrupts this post-synthetic remodeling and causes Barth syndrome (BTHS), an X-linked human disease (PMID: 16973164). BTHS patients seem to lack acyl specificity and consequently, many potential cardiolipin species can exist (PMID: 16226238).

## Reactions and transport
1. NADH + Dihydroxyacetone phosphate + Hydrogen Ion => NAD + Glycerol 3-phosphate; enzyme: Glycerol-3-phosphate dehydrogenase [NAD(+)], cytoplasmic (GPD1)
2. Isotetradecanoyl-CoA + Glycerol 3-phosphate => Coenzyme A + LPA(i-14:0/0:0); enzyme: Glycerol-3-phosphate acyltransferase 1, mitochondrial (GPAM)
3. LPA(i-14:0/0:0) + Isohexadecanoyl-CoA => Coenzyme A + PA(i-14:0/i-16:0); enzyme: 1-acyl-sn-glycerol-3-phosphate acyltransferase epsilon (AGPAT5)
4. Cytidine triphosphate + PA(i-14:0/i-16:0) => CDP-DG(i-14:0/i-16:0) + Pyrophosphate; enzyme: Phosphatidate cytidylyltransferase 2 (CDS2); EC 2.7.7.41
5. CDP-DG(i-14:0/i-16:0) + Glycerol 3-phosphate => Cytidine monophosphate + PGP(i-14:0/i-16:0); enzyme: CDP-diacylglycerol--glycerol-3-phosphate 3-phosphatidyltransferase, mitochondrial (PGS1); EC 2.7.8.5
6. Water + PGP(i-14:0/i-16:0) => PG(i-14:0/i-16:0) + Phosphate; enzyme: Phosphatidylglycerophosphatase and protein-tyrosine phosphatase 1 (PTPMT1)
7. PG(i-14:0/i-16:0) + CDP-DG(i-16:0/a-13:0) => Cytidine monophosphate + CL(i-14:0/i-16:0/i-16:0/a-13:0); enzyme: Cardiolipin synthase (CRLS1)

## Linked pathways
Glycolysis via Dihydroxyacetone phosphate

## Proteins
Phosphatidate cytidylyltransferase 2 (CDS2, O95674); Cardiolipin synthase (CRLS1, Q9UJA2); CDP-diacylglycerol--glycerol-3-phosphate 3-phosphatidyltransferase, mitochondrial (PGS1, Q32NB8); Glycerol-3-phosphate acyltransferase 1, mitochondrial (GPAM, Q9HCL2); Glycerol-3-phosphate dehydrogenase [NAD(+)], cytoplasmic (GPD1, P21695); Phosphatidylglycerophosphatase and protein-tyrosine phosphatase 1 (PTPMT1, Q8WUK0); 1-acyl-sn-glycerol-3-phosphate acyltransferase epsilon (AGPAT5, Q9NUQ2)

## Metabolites
CDP-DG(i-14:0/i-16:0); CDP-DG(i-16:0/a-13:0); CL(i-14:0/i-16:0/i-16:0/a-13:0); Coenzyme A; Cytidine monophosphate; Cytidine triphosphate; Dihydroxyacetone phosphate; Glycerol 3-phosphate; Hydrogen Ion; Isohexadecanoyl-CoA; Isotetradecanoyl-CoA; LPA(i-14:0/0:0); NAD; NADH; PA(i-14:0/i-16:0); PG(i-14:0/i-16:0); PGP(i-14:0/i-16:0); Phosphate; Pyrophosphate; Water

## References
PMID 16678169, PMID 21173190, PMID 22409430, PMID 18238778, PMID 16460752, PMID 24549054, PMID 7772607, PMID 14702039, PMID 17974005